AGORA2 Helicobacter pylori CPY6261: Biotin metabolism
Organism: Helicobacter pylori CPY6261
8 reactions and 8 genes.
Reactions are grouped by the subsystem they have in other AGORA2 strains.

reaction | equation | compartment | EC | gene rule | PMID
AOXSr: 8-amino-7-oxononanoate synthase | L-alanine + H+ + Pimeloyl-CoA ⇌ 8-Amino-7-oxononanoate + CO2 + CoA | cytoplasm | 2.3.1.47 | - | -
AMAOTr: adenosylmethionine-8-amino-7-oxononanoate transaminase | 8-Amino-7-oxononanoate + S-Adenosyl-L-methionine ⇌ S-Adenosyl-4-methylthio-2-oxobutanoate + 7,8-Diaminononanoate | cytoplasm | 2.6.1.62 | 992019.3.1642.peg | -
DBTS: dethiobiotin synthase | ATP + CO2 + 7,8-Diaminononanoate → ADP + Dethiobiotin + 3 H+ + phosphate | cytoplasm | 6.3.3.3 | 992019.3.1317.peg | -
BTS4: Biotin synthase | S-Adenosyl-L-methionine + Dethiobiotin + Sulfur → Biotin + 5-Deoxyadenosine + H+ + L-methionine | cytoplasm | 2.8.1.6 | 992019.3.1322.peg | -
BSORx: Biotin sulfoxide reductase | d-biotin d-sulfoxide + H+ + NADH → Biotin + H2O + NAD+ | cytoplasm | 1.-.-.- | DV55_RS06920 or DV55_RS06915 | -
BSORy: Biotin sulfoxide reductase | d-biotin d-sulfoxide + H+ + NADPH → Biotin + H2O + NADP+ | cytoplasm | 1.-.-.- | DV55_RS06915 or DV55_RS06920 | -
BTNCLi: biotin-carboxyl-carrier-protein:carbon-dioxide ligase (ADP-forming) | Holocarboxylase (biotin covalent bound to Lys residue of apoC) + ATP + Bicarbonate → ADP + Carboxybiotin-carboxyl-carrier protein + H+ + phosphate | cytoplasm | - | unknown gene and DV55_RS07100 and DV55_RS07105 and unknown gene | -
MALCOAMT: Malonyl-CoA methyltransferase BioC | S-Adenosyl-L-methionine + Malonyl-CoA → S-Adenosyl-L-homocysteine + Malonyl-CoA methyl ester | cytoplasm | 2.1.1.197 | 992019.3.1213_2.peg | -